Cardiolipin Biosynthesis CL(18:0/18:2(9Z,12Z)/20:3(11Z,14Z,17Z)/16:1(9Z)) (SMP0650157)

Organism: Rattus norvegicus
Category: Metabolite Pathway / Metabolic

Summary:
Cardiolipin (CL) is an important component of the inner mitochondrial membrane where it constitutes about 20% of the total lipid composition. It is essential for the optimal function of numerous enzymes that are involved in mitochondrial energy metabolism (Wikipedia). Cardiolipin biosynthesis occurs mainly in the mitochondria, but there also exists an alternative synthesis route for CDP-diacylglycerol that takes place in the endoplasmic reticulum. This second route may supplement this pathway. All membrane-localized enzymes are coloured dark green in the image. First, dihydroxyacetone phosphate (or glycerone phosphate) from glycolysis is used by the cytosolic enzyme glycerol-3-phosphate dehydrogenase [NAD(+)] to synthesize sn-glycerol 3-phosphate. Second, the mitochondrial outer membrane enzyme glycerol-3-phosphate acyltransferase esterifies an acyl-group to the sn-1 position of sn-glycerol 3-phosphate to form 1-acyl-sn-glycerol 3-phosphate (lysophosphatidic acid or LPA). Third, the enzyme 1-acyl-sn-glycerol-3-phosphate acyltransferase converts LPA into phosphatidic acid (PA or 1,2-diacyl-sn-glycerol 3-phosphate) by esterifying an acyl-group to the sn-2 position of the glycerol backbone. PA is then transferred to the inner mitochondrial membrane to continue cardiolipin synthesis. Fourth, magnesium-dependent phosphatidate cytidylyltransferase catalyzes the conversion of PA into CDP-diacylglycerol. Fifth, CDP-diacylglycerol--glycerol-3-phosphate 3-phosphatidyltransferase synthesizes phosphatidylglycerophosphate (PGP). Sixth, phosphatidylglycerophosphatase and protein-tyrosine phosphatase dephosphorylates PGP to form phosphatidylglycerol (PG). Last, cardiolipin synthase catalyzes the synthesis of cardiolipin by transferring a phosphatidyl group from a second CDP-diacylglycerol to PG. It requires a divalent metal cation cofactor.